Metabolic pathways - Ruegeria sp. AD91A (part 8 of 9)
KEGG pathway rua01100
Organism: Ruegeria sp. AD91A (Prokaryotes > Bacteria > Alphaproteobacteria > Ruegeria)
Projected from a reference pathway through KEGG orthologs, so not all of it need apply to this organism.

Further reactions:
- Nicotinate D-ribonucleotide <=> Nicotinate. Nicotinate D-ribonucleotide + Diphosphate + ADP + Orthophosphate <=> Nicotinate + 5-Phospho-alpha-D-ribose 1-diphosphate + ATP + H2O + H+ (R01724, EC 6.3.4.21). Catalysed by nicotinate phosphoribosyltransferase: pncB (D1823_15950).
- Nicotinate <=> Nicotinamide. Nicotinamide + H2O <=> Nicotinate + Ammonia (R01268, EC 3.5.1.19). Catalysed by nicotinamidase/pyrazinamidase: D1823_15960.
- Nicotinate D-ribonucleotide <=> Deamino-NAD+. Deamino-NAD+ + H2O <=> AMP + Nicotinate D-ribonucleotide (R03004, EC 3.6.1.22, 3.6.1.9). Catalysed by NAD+ diphosphatase: D1823_17215; nucleoside triphosphate diphosphatase: D1823_04025.
- Nicotinate D-ribonucleotide <=> Nicotinate D-ribonucleoside. Nicotinate D-ribonucleotide + H2O <=> Nicotinate D-ribonucleoside + Orthophosphate (R03346, EC 3.1.3.5). Catalysed by 5'/3'-nucleotidase: surE; 5'-nucleotidase / UDP-sugar diphosphatase: D1823_08650.
- Nicotinate D-ribonucleoside <=> Nicotinate. Nicotinate D-ribonucleoside + Orthophosphate <=> Nicotinate + alpha-D-Ribose 1-phosphate + H+ (R02295, EC 2.4.2.1). Catalysed by purine-nucleoside phosphorylase: deoD.
- NAD+ <=> NADP+. ATP + NAD+ <=> ADP + NADP+ (R00104, EC 2.7.1.23). Catalysed by NAD+ kinase: D1823_08800.
- NAD+ <=> NADP+. NADPH + NAD+ <=> NADP+ + NADH (R00112, EC 1.6.1.1). Catalysed by NAD(P) transhydrogenase: D1823_19315.
- NAD+ <=> Nicotinamide. NAD+ + Histone N6-acetyl-L-lysine + H2O <=> Nicotinamide + Histone-L-lysine + O-Acetyl-ADP-ribose + H+ (R10633, EC 2.3.1.286). Catalysed by NAD-dependent protein deacetylase/lipoamidase: D1823_09310.
- NAD+ <=> Nicotinamide. NAD+ + Protein N6-acetyl-L-lysine + H2O <=> Nicotinamide + Protein lysine + O-Acetyl-ADP-ribose + H+ (R10634, EC 2.3.1.286). Catalysed by NAD-dependent protein deacetylase/lipoamidase: D1823_09310.
- NAD+ <=> NADP+. NADPH + NAD+ + H+ <=> NADP+ + NADH + H+ (R13176, EC 7.1.1.1). Catalysed by proton-translocating NAD(P)+ transhydrogenase subunit alpha: D1823_01925; proton-translocating NAD(P)+ transhydrogenase subunit beta: D1823_01930.
- dGDP <=> dGTP. dGTP + Pyruvate <=> dGDP + Phosphoenolpyruvate (R01858, EC 2.7.1.40). Catalysed by pyruvate kinase: pyk.
- dGDP <=> dGMP. ATP + dGMP <=> ADP + dGDP (R02090, EC 2.7.4.8). Catalysed by guanylate kinase: D1823_05400.
- dCDP <=> dCMP. ATP + dCMP <=> ADP + dCDP (R01665, EC 2.7.4.25). Catalysed by CMP/dCMP kinase: D1823_10080.
- Links Enzyme N6-(lipoyl)lysine + 4-Methyl-2-oxopentanoate and [Dihydrolipoyllysine-residue (2-methylpropanoyl)transferase] S-(3-methylbutanoyl)dihydrolipoyllysine. 4-Methyl-2-oxopentanoate + Enzyme N6-(lipoyl)lysine <=> [Dihydrolipoyllysine-residue (2-methylpropanoyl)transferase] S-(3-methylbutanoyl)dihydrolipoyllysine + CO2 (R01702, EC 1.2.4.4). Catalysed by 2-oxoisovalerate dehydrogenase E1 component: D1823_18880.
- L-Alanine <=> Pyruvate. L-Alanine + NAD+ + H2O <=> Pyruvate + Ammonia + NADH + H+ (R00396, EC 1.4.1.1). Catalysed by alanine dehydrogenase: ald (D1823_12615).
- L-Alanine <=> L-Aspartate. L-Aspartate <=> L-Alanine + CO2 (R00397, EC 4.1.1.12). Catalysed by aspartate 4-decarboxylase: D1823_08915.
- L-Alanine <=> D-Alanine (R00401, EC 5.1.1.1). Catalysed by alanine racemase: alr (D1823_04310).
- Formate <=> CO2. Formate + NAD+ <=> H+ + CO2 + NADH (R00519, EC 1.17.1.9). Catalysed by formate dehydrogenase major subunit: D1823_07115, D1823_09965; formate dehydrogenase iron-sulfur subunit: D1823_07120; formate dehydrogenase subunit gamma: D1823_07130; formate dehydrogenase beta subunit: D1823_09970.
- 4-Guanidinobutanamide <=> 4-Guanidinobutanoate. 4-Guanidinobutanamide + H2O <=> 4-Guanidinobutanoate + Ammonia (R03180, EC 3.5.1.4). Catalysed by amidase: D1823_03670, D1823_08795, D1823_19745.
- 4-Guanidinobutanoate <=> 4-Aminobutanoate. 4-Guanidinobutanoate + H2O <=> 4-Aminobutanoate + Urea (R01990, EC 3.5.3.7). Catalysed by guanidinobutyrase: speB (D1823_04045).
- 5-Guanidino-2-oxopentanoate <=> 4-Guanidinobutanal. 5-Guanidino-2-oxopentanoate <=> 4-Guanidinobutanal + CO2 (R03178, EC 4.1.1.75). Catalysed by 5-guanidino-2-oxopentanoate decarboxylase: D1823_07575.
- D-Arginine <=> 5-Guanidino-2-oxopentanoate. D-Arginine + 2-Oxo acid <=> 5-Guanidino-2-oxopentanoate + D-Amino acid (R02924, EC 2.6.1.21). Catalysed by D-alanine transaminase: D1823_18185.
- L-Arginine <=> 5-Guanidino-2-oxopentanoate. L-Arginine + Pyruvate <=> 5-Guanidino-2-oxopentanoate + L-Alanine (R08197, EC 2.6.1.84). Catalysed by arginine:pyruvate transaminase: D1823_04845, D1823_17940.
- Indole <=> L-Tryptophan. L-Serine + Indole <=> L-Tryptophan + H2O (R00674, EC 4.2.1.20). Catalysed by tryptophan synthase alpha chain: D1823_09995; tryptophan synthase beta chain: trpB.
- Pyridoxal phosphate <=> Pyridoxamine phosphate. Pyridoxamine phosphate + H2O + Oxygen <=> Pyridoxal phosphate + Ammonia + Hydrogen peroxide (R00277, EC 1.4.3.5). Catalysed by pyridoxamine 5'-phosphate oxidase: pdxH.
- 2-Dehydro-3-deoxy-D-gluconate <=> (4S)-4,6-Dihydroxy-2,5-dioxohexanoate. 2-Dehydro-3-deoxy-D-gluconate + NAD+ <=> (4S)-4,6-Dihydroxy-2,5-dioxohexanoate + NADH + H+ (R01542, EC 1.1.1.127). Catalysed by 2-dehydro-3-deoxy-D-gluconate 5-dehydrogenase: D1823_06655.
- O-Phospho-L-serine <=> L-Cysteine. O-Phospho-L-serine + Hydrogen sulfide <=> L-Cysteine + Orthophosphate (R07274, EC 2.5.1.47). Catalysed by cysteine synthase: D1823_01845, D1823_06730, D1823_13495, D1823_13765.
- Thiamine <=> 5-(2-Hydroxyethyl)-4-methylthiazole + 4-Amino-5-hydroxymethyl-2-methylpyrimidine. Thiamine + H2O <=> 4-Amino-5-hydroxymethyl-2-methylpyrimidine + 5-(2-Hydroxyethyl)-4-methylthiazole + H+ (R02133, EC 3.5.99.2). Catalysed by thiaminase (transcriptional activator TenA): D1823_05800, tenA (D1823_15005).
- 4-Amino-5-aminomethyl-2-methylpyrimidine <=> 4-Amino-5-hydroxymethyl-2-methylpyrimidine. 4-Amino-5-aminomethyl-2-methylpyrimidine + H2O <=> 4-Amino-5-hydroxymethyl-2-methylpyrimidine + Ammonia (R09993, EC 3.5.99.2). Catalysed by thiaminase (transcriptional activator TenA): D1823_05800, tenA.
- Tryptamine <=> Indole-3-acetaldehyde. Tryptamine + H2O + Oxygen <=> Indole-3-acetaldehyde + Ammonia + Hydrogen peroxide (R02173, EC 1.4.3.4). Catalysed by monoamine oxidase: D1823_02705.
- Thymine <=> Thymidine. Thymidine + Orthophosphate <=> Thymine + 2-Deoxy-D-ribose 1-phosphate (R01570, EC 2.4.2.4). Catalysed by thymidine phosphorylase: D1823_08760.
- Thymidine <=> dTMP. ATP + Thymidine <=> ADP + dTMP (R01567, EC 2.7.1.21). Catalysed by thymidine kinase: D1823_00075.
- dTTP <=> dTMP. dTTP + H2O <=> dTMP + Diphosphate (R11323, EC 3.6.1.9, 3.6.1.-). Catalysed by nucleoside triphosphate diphosphatase: D1823_04025; nucleoside triphosphate pyrophosphatase: maf, D1823_14740.
- Thymidine <=> dTMP. dTMP + H2O <=> Thymidine + Orthophosphate (R01569, EC 3.1.3.5, 3.1.3.89). Catalysed by 5'/3'-nucleotidase: surE; 5'-nucleotidase: D1823_14595; 5'-nucleotidase / UDP-sugar diphosphatase: D1823_08650.
- 7,8-Diaminononanoate <=> 8-Amino-7-(carboxyamino)nonanoate. 7,8-Diaminononanoate + CO2 <=> 8-Amino-7-(carboxyamino)nonanoate (R12933, EC 6.3.3.3). Catalysed by dethiobiotin synthetase: bioD.
- 3-Hydroxypimeloyl-CoA <=> 3-Oxopimeloyl-CoA. 3-Hydroxypimeloyl-CoA + NAD+ <=> 3-Oxopimeloyl-CoA + NADH + H+ (R05305, EC 1.1.1.35). Catalysed by 3-hydroxyacyl-CoA dehydrogenase / enoyl-CoA hydratase / 3-hydroxybutyryl-CoA epimerase: D1823_08725; 3-hydroxyacyl-CoA dehydrogenase: D1823_21405.
- Biotin <=> Biotinyl-5'-AMP. ATP + Biotin <=> Diphosphate + Biotinyl-5'-AMP (R01074, EC 6.3.4.15). Catalysed by BirA family transcriptional regulator, biotin operon repressor / biotin---[acetyl-CoA-carboxylase] ligase: D1823_02180.
- Biotinyl-5'-AMP <=> Holo-[carboxylase]. Biotinyl-5'-AMP + Apo-[carboxylase] <=> AMP + Holo-[carboxylase] (R05145, EC 6.3.4.15). Catalysed by BirA family transcriptional regulator, biotin operon repressor / biotin---[acetyl-CoA-carboxylase] ligase: D1823_02180.
- (S)-Allantoin <=> (R)(-)-Allantoin (R03925, EC 5.1.99.3). Catalysed by allantoin racemase: D1823_07625.
- (S)-Ureidoglycine <=> (S)-Ureidoglycolate. (S)-Ureidoglycine + H2O <=> (S)-Ureidoglycolate + Ammonia (R05554, EC 3.5.3.26). Catalysed by (S)-ureidoglycine aminohydrolase: D1823_21170.
- (S)-Ureidoglycolate <=> Urea. (S)-Ureidoglycolate <=> Glyoxylate + Urea (R00776, EC 4.3.2.3). Catalysed by ureidoglycolate lyase: D1823_21205.
- Urea <=> HCO3-. Urea + 2 H2O <=> HCO3- + 2 Ammonia (R13420, EC 3.5.1.5). Catalysed by urease subunit alpha: ureC (D1823_08960); urease subunit beta: D1823_08955; urease subunit gamma: D1823_08950.
- HCO3- <=> CO2. HCO3- + H+ <=> CO2 + H2O (R10092, EC 4.2.1.1). Catalysed by carbonic anhydrase: D1823_11315, D1823_15130.
- Maltose <=> D-Glucose. Maltose + H2O <=> 2 D-Glucose (R00028, EC 3.2.1.20). Catalysed by alpha-glucosidase: D1823_19505.
- 4a-Hydroxytetrahydrobiopterin <=> Dihydrobiopterin. 4a-Hydroxytetrahydrobiopterin <=> Dihydrobiopterin + H2O (R04734, EC 4.2.1.96). Catalysed by 4a-hydroxytetrahydrobiopterin dehydratase: D1823_16060.
- L-Ornithine <=> L-Proline. L-Ornithine <=> L-Proline + Ammonia (R00671, EC 4.3.1.12). Catalysed by ornithine cyclodeaminase: D1823_07010.
- Naringenin <=> Naringenin 7-O-beta-D-glucoside. Naringenin 7-O-beta-D-glucoside + H2O <=> Naringenin + beta-D-Glucose (R13081, EC 3.2.1.21). Catalysed by beta-glucosidase: D1823_19480.
- Tyramine <=> 4-Hydroxyphenylacetaldehyde. Tyramine + H2O + Oxygen <=> 4-Hydroxyphenylacetaldehyde + Ammonia + Hydrogen peroxide (R02382, EC 1.4.3.4). Catalysed by monoamine oxidase: D1823_02705.
- (2R)-3-Sulfolactate <=> 3-Sulfopyruvate. (2R)-3-Sulfolactate + NADP+ <=> 3-Sulfopyruvate + NADPH + H+ (R07137, EC 1.1.1.338). Catalysed by (2R)-3-sulfolactate dehydrogenase (NADP+): D1823_14280.
- (S)-4-Hydroxymandelonitrile <=> Dhurrin. Dhurrin + H2O <=> (S)-4-Hydroxymandelonitrile + beta-D-Glucose (R10035, EC 3.2.1.21). Catalysed by beta-glucosidase: D1823_19480.
- Reduced FMN <=> Dimethylbenzimidazole. Reduced FMN + Oxygen <=> Dimethylbenzimidazole + D-Erythrose 4-phosphate + H2O (R09083, EC 1.13.11.79). Catalysed by 5,6-dimethylbenzimidazole synthase: bluB (D1823_10830).
- Reduced FMN <=> Prenylated FMNH2. Dimethylallyl phosphate + Reduced FMN <=> Prenylated FMNH2 + Orthophosphate (R11225, EC 2.5.1.129). Catalysed by flavin prenyltransferase: D1823_20775.
- 2-Hydroxyhepta-2,4-dienedioate <=> 2,4-Dihydroxyhept-2-enedioate. 2-Hydroxyhepta-2,4-dienedioate + H2O <=> 2,4-Dihydroxyhept-2-enedioate (R06897, EC 4.2.1.-). Catalysed by 2-oxo-hept-3-ene-1,7-dioate hydratase: hpaH (D1823_21435).
- 2-Oxohept-3-enedioate <=> 2,4-Dihydroxyhept-2-enedioate. 2-Oxohept-3-enedioate + H2O <=> 2,4-Dihydroxyhept-2-enedioate (R04132, EC 4.2.1.-). Catalysed by 2-oxo-hept-3-ene-1,7-dioate hydratase: hpaH.
- S-(Hydroxymethyl)glutathione <=> S-Formylglutathione. S-(Hydroxymethyl)glutathione + NAD+ <=> S-Formylglutathione + NADH + H+ (R06983, EC 1.1.1.284). Catalysed by S-(hydroxymethyl)glutathione dehydrogenase / alcohol dehydrogenase: D1823_15730, D1823_18580.
- S-Formylglutathione <=> Formate. S-Formylglutathione + H2O <=> Formate + Glutathione (R00527, EC 3.1.2.12). Catalysed by S-formylglutathione hydrolase: fghA (D1823_18585), fghA (D1823_19320).
- Methylamine <=> N-Methyl-L-glutamate. Methylamine + L-Glutamate <=> Ammonia + N-Methyl-L-glutamate (R01586, EC 2.1.1.21). Catalysed by methylamine---glutamate N-methyltransferase subunit A: D1823_08305; methylamine---glutamate N-methyltransferase subunit B: D1823_08300; methylamine---glutamate N-methyltransferase subunit C: D1823_08295.
- N-Methyl-L-glutamate <=> Formaldehyde. N-Methyl-L-glutamate + Acceptor + H2O <=> L-Glutamate + Formaldehyde + Reduced acceptor (R00609, EC 1.5.99.5). Catalysed by methylglutamate dehydrogenase subunit A: D1823_20110; methylglutamate dehydrogenase subunit B: D1823_20105; methylglutamate dehydrogenase subunit C: D1823_20100; methylglutamate dehydrogenase subunit D: D1823_20095.
- Dimethylamine <=> Methylamine. Dimethylamine + H2O + Electron-transferring flavoprotein <=> Methylamine + Formaldehyde + Reduced electron-transferring flavoprotein (R01588, EC 1.5.8.1). Catalysed by dimethylamine/trimethylamine dehydrogenase: D1823_18085.
- Trimethylamine <=> Dimethylamine. Trimethylamine + H2O + Electron-transferring flavoprotein <=> Dimethylamine + Formaldehyde + Reduced electron-transferring flavoprotein (R02511, EC 1.5.8.2). Catalysed by dimethylamine/trimethylamine dehydrogenase: D1823_18085.
- D-Galacturonate <=> D-Galactaro-1,5-lactone. D-Galacturonate + NAD+ <=> D-Galactaro-1,5-lactone + NADH + H+ (R10841, EC 1.1.1.203). Catalysed by uronate dehydrogenase: D1823_12900.
- D-Galactaro-1,4-lactone <=> 5-Dehydro-4-deoxy-D-glucarate (R10847, EC 5.5.1.27). Catalysed by D-galactarolactone cycloisomerase: D1823_06565.
- Molybdoenzyme molybdenum cofactor <=> Guanylyl molybdenum cofactor. Molybdoenzyme molybdenum cofactor + GTP <=> Guanylyl molybdenum cofactor + Diphosphate (R11581, EC 2.7.7.77). Catalysed by molybdenum cofactor guanylyltransferase: mobA (D1823_12420).
- Molybdoenzyme molybdenum cofactor <=> Cytidylyl molybdenum cofactor. Molybdoenzyme molybdenum cofactor + CTP <=> Cytidylyl molybdenum cofactor + Diphosphate (R11582, EC 2.7.7.76). Catalysed by molybdenum cofactor cytidylyltransferase: D1823_06285, D1823_06850, D1823_15640.
- Ureidoacrylate <=> Aminoacrylate. Ureidoacrylate + H2O <=> Aminoacrylate + Carbamate (R09980, EC 3.5.1.110). Catalysed by ureidoacrylate peracid hydrolase: D1823_02520.
- Dopamine <=> 3,4-Dihydroxyphenylacetaldehyde. Dopamine + H2O + Oxygen <=> 3,4-Dihydroxyphenylacetaldehyde + Ammonia + Hydrogen peroxide (R04300, EC 1.4.3.4). Catalysed by monoamine oxidase: D1823_02705.
- 3-Methoxytyramine <=> 3-Methoxy-4-hydroxyphenylacetaldehyde. 3-Methoxytyramine + H2O + Oxygen <=> 3-Methoxy-4-hydroxyphenylacetaldehyde + Hydrogen peroxide + Ammonia (R04890, EC 1.4.3.4). Catalysed by monoamine oxidase: D1823_02705.
- 5-Oxoproline <=> L-Glutamate. ATP + 5-Oxoproline + 2 H2O <=> ADP + Orthophosphate + L-Glutamate (R00251, EC 3.5.2.9). Catalysed by 5-oxoprolinase (ATP-hydrolysing) subunit A: D1823_17880; 5-oxoprolinase (ATP-hydrolysing) subunit C: D1823_17885.
- Propanoate <=> Propanoyl-CoA. ATP + Propanoate + CoA <=> AMP + Diphosphate + Propanoyl-CoA (R00925, EC 6.2.1.1, 6.2.1.17). Catalysed by acetyl-CoA synthetase: D1823_02045, acs; propionyl-CoA synthetase: D1823_08790.
- Propanoate <=> Propanoyl phosphate. ATP + Propanoate <=> ADP + Propanoyl phosphate (R01353, EC 2.7.2.1). Catalysed by acetate kinase: D1823_19925.
- myo-Inositol 4-phosphate <=> myo-Inositol. myo-Inositol 4-phosphate + H2O <=> myo-Inositol + Orthophosphate (R01186, EC 3.1.3.25). Catalysed by myo-inositol-1(or 4)-monophosphatase: D1823_00275, D1823_11505, D1823_16795.
- Agmatine <=> N-Carbamoylputrescine. Agmatine + H2O <=> N-Carbamoylputrescine + Ammonia (R01416, EC 3.5.3.12). Catalysed by agmatine deiminase: D1823_03625.
- 4-Aminobutyraldehyde <=> 4-Aminobutanoate. 4-Aminobutyraldehyde + NADP+ + H2O <=> 4-Aminobutanoate + NADPH + H+ (R01986, EC 1.2.1.3). Catalysed by aldehyde dehydrogenase (NAD+): D1823_15940, D1823_16210, D1823_16370.
- 4-Aminobutyraldehyde <=> 4-Aminobutanoate. 4-Aminobutyraldehyde + NAD+ + H2O <=> 4-Aminobutanoate + NADH + H+ (R02549, EC 1.2.1.19, 1.2.1.3). Catalysed by aldehyde dehydrogenase (NAD+): D1823_15940, D1823_16210, D1823_16370; aminobutyraldehyde dehydrogenase: D1823_09000.
- Putrescine <=> 4-Aminobutyraldehyde. Putrescine + Pyruvate <=> 4-Aminobutyraldehyde + L-Alanine (R08714, EC 2.6.1.113). Catalysed by putrescine---pyruvate transaminase: D1823_16650, D1823_18100.
- Carboxyspermidine <=> Spermidine. Carboxyspermidine <=> Spermidine + CO2 (R09081, EC 4.1.1.96). Catalysed by carboxynorspermidine decarboxylase: nspC.
- Agmatine <=> N1-[(S)-3-amino-3-carboxypropyl]agmatine. N1-[(S)-3-amino-3-carboxypropyl]agmatine + NADP+ + H2O <=> Agmatine + L-Aspartate 4-semialdehyde + NADPH + H+ (R13291, EC 1.5.1.55). Catalysed by carboxyaminopropylagmatine dehydrogenase: D1823_00500.
- N1-[(S)-3-amino-3-carboxypropyl]agmatine <=> N1-(3-Aminopropyl)agmatine. N1-[(S)-3-amino-3-carboxypropyl]agmatine <=> N1-(3-Aminopropyl)agmatine + CO2 (R13284, EC 4.1.1.127). Catalysed by carboxyaminopropylagmatine decarboxylase: nspC.
- N1-(3-Aminopropyl)agmatine <=> Spermidine. N1-(3-Aminopropyl)agmatine + H2O <=> Spermidine + Urea (R10347, EC 3.5.3.24). Catalysed by N1-aminopropylagmatine ureohydrolase: speB.
- 5-Hydroxy-N-formylkynurenine <=> 5-Hydroxykynurenine. 5-Hydroxy-N-formylkynurenine + H2O <=> 5-Hydroxykynurenine + Formate (R04911, EC 3.5.1.9). Catalysed by arylformamidase: D1823_13780.
- L-Noradrenaline <=> 3,4-Dihydroxymandelaldehyde. L-Noradrenaline + H2O + Oxygen <=> 3,4-Dihydroxymandelaldehyde + Ammonia + Hydrogen peroxide (R02532, EC 1.4.3.4). Catalysed by monoamine oxidase: D1823_02705.
- 3,4-Dihydroxymandelaldehyde <=> L-Adrenaline. L-Adrenaline + H2O + Oxygen <=> 3,4-Dihydroxymandelaldehyde + Methylamine + Hydrogen peroxide (R02919, EC 1.4.3.4). Catalysed by monoamine oxidase: D1823_02705.
- L-Metanephrine <=> 3-Methoxy-4-hydroxyphenylglycolaldehyde. L-Metanephrine + H2O + Oxygen <=> 3-Methoxy-4-hydroxyphenylglycolaldehyde + Hydrogen peroxide + Methylamine (R04894, EC 1.4.3.4). Catalysed by monoamine oxidase: D1823_02705.
- 3,4-Dihydroxymandelaldehyde <=> 3,4-Dihydroxyphenylethyleneglycol. 3,4-Dihydroxyphenylethyleneglycol + NAD+ <=> 3,4-Dihydroxymandelaldehyde + NADH + H+ (R04880, EC 1.1.1.1). Catalysed by S-(hydroxymethyl)glutathione dehydrogenase / alcohol dehydrogenase: D1823_15730, D1823_18580; alcohol dehydrogenase, propanol-preferring: adhP.
- L-Normetanephrine <=> 3-Methoxy-4-hydroxyphenylglycolaldehyde. L-Normetanephrine + H2O + Oxygen <=> 3-Methoxy-4-hydroxyphenylglycolaldehyde + Ammonia + Hydrogen peroxide (R04893, EC 1.4.3.4). Catalysed by monoamine oxidase: D1823_02705.
- Creatine <=> Sarcosine. Creatine + H2O <=> Sarcosine + Urea (R01566, EC 3.5.3.3). Catalysed by creatinase: D1823_06430.
- Creatinine <=> N-Methylhydantoin. Creatinine + H2O <=> N-Methylhydantoin + Ammonia (R02922, EC 3.5.4.21). Catalysed by cytosine/creatinine deaminase: D1823_19735.
- N-Methylhydantoin <=> N-Carbamoylsarcosine. ATP + N-Methylhydantoin + 2 H2O <=> ADP + Orthophosphate + N-Carbamoylsarcosine (R03187, EC 3.5.2.14). Catalysed by N-methylhydantoinase A: D1823_12925, D1823_21255; N-methylhydantoinase B: D1823_12920, D1823_21260.
- L-Glutamate 5-semialdehyde <=> L-Glutamate. L-Glutamate 5-semialdehyde + NAD+ + H2O <=> L-Glutamate + NADH + H+ (R00245, EC 1.2.1.88). Catalysed by RHH-type transcriptional regulator, proline utilization regulon repressor / proline dehydrogenase / delta 1-pyrroline-5-carboxylate dehydrogenase: putA.
- 3'-Phosphoadenylyl sulfate <=> Adenylyl sulfate. 3'-Phosphoadenylyl sulfate + H2O <=> Adenylyl sulfate + Orthophosphate (R00508, EC 3.1.3.7). Catalysed by 3'(2'), 5'-bisphosphate nucleotidase: cysQ (D1823_14940).
- Parapyruvate <=> Pyruvate. Parapyruvate <=> 2 Pyruvate (R00008, EC 4.1.3.17). Catalysed by 4-hydroxy-4-methyl-2-oxoglutarate aldolase: D1823_00710.
- Galactitol <=> D-Tagatose. Galactitol + NAD+ <=> D-Tagatose + NADH + H+ (R02928, EC 1.1.1.16). Catalysed by galactitol 2-dehydrogenase / sorbitol dehydrogenase: D1823_19845.
- D-Galactose <=> D-Galactono-1,4-lactone. D-Galactose + NAD+ <=> D-Galactono-1,4-lactone + NADH + H+ (R01094, EC 1.1.1.48). Catalysed by galactose dehydrogenase: D1823_19580.
- D-Galactose <=> D-Galactono-1,4-lactone. D-Galactose + NADP+ <=> D-Galactono-1,4-lactone + NADPH + H+ (R01097, EC 1.1.1.120, 1.1.1.48). Catalysed by galactose dehydrogenase: D1823_19580.
- Raffinose <=> Sucrose. Raffinose + H2O <=> D-Galactose + Sucrose (R01103, EC 3.2.1.22). Catalysed by alpha-galactosidase: D1823_19590.
- Melibiose <=> D-Glucose. Melibiose + H2O <=> D-Galactose + D-Glucose (R01101, EC 3.2.1.22). Catalysed by alpha-galactosidase: D1823_19590.
- D-Gal alpha 1->6D-Gal alpha 1->6D-Glucose <=> D-Galactose. D-Gal alpha 1->6D-Gal alpha 1->6D-Glucose + H2O <=> D-Galactose + Melibiose (R05549, EC 3.2.1.22). Catalysed by alpha-galactosidase: D1823_19590.
- Raffinose <=> Stachyose. Stachyose + H2O <=> Raffinose + D-Galactose (R03634, EC 3.2.1.22). Catalysed by alpha-galactosidase: D1823_19590.
- sn-Glycerol 3-phosphate <=> Glycerone phosphate. sn-Glycerol 3-phosphate + NAD+ <=> Glycerone phosphate + NADH + H+ (R00842, EC 1.1.1.94). Catalysed by glycerol-3-phosphate dehydrogenase (NAD(P)+): D1823_14555.
- sn-Glycerol 3-phosphate <=> Glycerone phosphate. sn-Glycerol 3-phosphate + NADP+ <=> Glycerone phosphate + NADPH + H+ (R00844, EC 1.1.1.94). Catalysed by glycerol-3-phosphate dehydrogenase (NAD(P)+): D1823_14555.
- sn-Glycerol 3-phosphate <=> Glycerol. ATP + Glycerol <=> ADP + sn-Glycerol 3-phosphate (R00847, EC 2.7.1.30). Catalysed by glycerol kinase: glpK (D1823_15900).
- sn-Glycerol 3-phosphate <=> Glycerone phosphate. sn-Glycerol 3-phosphate + FAD <=> Glycerone phosphate + FADH2 (R00848, EC 1.1.5.3). Catalysed by glycerol-3-phosphate dehydrogenase: D1823_06960.
- sn-Glycerol 3-phosphate <=> 1-Acyl-sn-glycerol 3-phosphate. Acyl phosphate + sn-Glycerol 3-phosphate <=> 1-Acyl-sn-glycerol 3-phosphate + Orthophosphate (R12241, EC 2.3.1.275). Catalysed by acyl phosphate:glycerol-3-phosphate acyltransferase: plsY (D1823_12550).
- N-Acetyl-D-glucosamine 6-phosphate <=> D-Glucosamine 6-phosphate. N-Acetyl-D-glucosamine 6-phosphate + H2O <=> D-Glucosamine 6-phosphate + Acetate (R02059, EC 3.5.1.25). Catalysed by N-acetylglucosamine-6-phosphate deacetylase: nagA (D1823_21165).
- N-Acetyl-D-glucosamine 6-phosphate <=> N-Acetylmuramic acid 6-phosphate. (R)-Lactate + N-Acetyl-D-glucosamine 6-phosphate <=> N-Acetylmuramic acid 6-phosphate + H2O (R08555, EC 4.2.1.126). Catalysed by N-acetylmuramic acid 6-phosphate etherase: D1823_21145.
- Lactosylceramide <=> Globotriaosylceramide. H2O + Globotriaosylceramide <=> D-Galactose + Lactosylceramide (R05961, EC 3.2.1.22). Catalysed by alpha-galactosidase: D1823_19590.
- CDP-diacylglycerol <=> Phosphatidylglycerophosphate. CDP-diacylglycerol + sn-Glycerol 3-phosphate <=> CMP + Phosphatidylglycerophosphate (R01801, EC 2.7.8.5). Catalysed by CDP-diacylglycerol---glycerol-3-phosphate 3-phosphatidyltransferase: pgsA (D1823_12705).
- Phosphatidylglycerophosphate <=> Phosphatidylglycerol. Phosphatidylglycerophosphate + H2O <=> Phosphatidylglycerol + Orthophosphate (R02029, EC 3.1.3.27). Catalysed by phosphatidylglycerophosphatase A: D1823_04345.
- Cardiolipin <=> Phosphatidylglycerol. 2 Phosphatidylglycerol <=> Cardiolipin + Glycerol (R07390, EC 2.7.8.-). Catalysed by cardiolipin synthase A/B: cls (D1823_04960).
- Cardiolipin <=> Phosphatidylglycerol. Phosphatidylglycerol + Phosphatidylethanolamine <=> Cardiolipin + Ethanolamine (R11062, EC 2.7.8.-). Catalysed by cardiolipin synthase C: D1823_15560.
- D-Glucose 6-phosphate <=> D-Fructose 6-phosphate (R00771, EC 5.3.1.9). Catalysed by glucose-6-phosphate isomerase: D1823_04570.
- D-Ornithine <=> 5-Amino-2-oxopentanoic acid. D-Ornithine + 2-Oxo acid <=> 5-Amino-2-oxopentanoic acid + D-Amino acid (R02459, EC 2.6.1.21). Catalysed by D-alanine transaminase: D1823_18185.
- Glutathione <=> Cys-Gly. Glutathione + H2O <=> Cys-Gly + L-Glutamate (R00494, EC 3.4.19.13). Catalysed by gamma-glutamyltranspeptidase / glutathione hydrolase: ggt (D1823_00935), ggt (D1823_16945).
- Cys-Gly <=> Glycine + L-Cysteine. Cys-Gly + H2O <=> L-Cysteine + Glycine (R00899, EC 3.4.11.1, 3.4.11.2). Catalysed by leucyl aminopeptidase: D1823_04100, D1823_15120; aminopeptidase N: D1823_01875.
- Glutathione <=> (5-L-Glutamyl)-L-amino acid. Glutathione + L-Amino acid <=> Cys-Gly + (5-L-Glutamyl)-L-amino acid (R01262, EC 2.3.2.2). Catalysed by gamma-glutamyltranspeptidase / glutathione hydrolase: ggt.
- Glutathione <=> R-S-Glutathione. RX + Glutathione <=> Halide + R-S-Glutathione (R03522, EC 2.5.1.18). Catalysed by glutathione S-transferase: D1823_07790, D1823_08710, D1823_11195, D1823_11945, D1823_14405, D1823_16470.
- R-S-Glutathione <=> R-S-Cysteinylglycine. R-S-Glutathione + H2O <=> R-S-Cysteinylglycine + L-Glutamate (R03916, EC 2.3.2.2). Catalysed by gamma-glutamyltranspeptidase / glutathione hydrolase: ggt.
- R-S-Cysteinylglycine <=> S-Substituted L-cysteine. R-S-Cysteinylglycine + H2O <=> S-Substituted L-cysteine + Glycine (R04951, EC 3.4.11.1, 3.4.11.2). Catalysed by leucyl aminopeptidase: D1823_04100, D1823_15120; aminopeptidase N: D1823_01875.
- Glutathione disulfide <=> Glutathione. 2 Glutathione + NADP+ <=> Glutathione disulfide + NADPH + H+ (R00115, EC 1.8.1.7). Catalysed by glutathione reductase (NADPH): gor (D1823_07780).
- Glutathione <=> 5-Oxoproline + Cys-Gly. Glutathione <=> Cys-Gly + 5-Oxoproline (R11861, EC 4.3.2.7). Catalysed by glutathione-specific gamma-glutamylcyclotransferase: D1823_18260.
- Glutathione disulfide <=> Glutathione. Hydrogen peroxide + 2 Glutathione <=> Glutathione disulfide + 2 H2O (R00274, EC 1.11.1.9). Catalysed by glutathione peroxidase: D1823_14380.
- Glutathione disulfide <=> Glutathione. 2 Glutathione + ROOH <=> Glutathione disulfide + H2O + ROH (R12578, EC 1.11.1.27). Catalysed by glutaredoxin/glutathione-dependent peroxiredoxin: D1823_16080.
- (R)-2,3-Dihydroxypropane-1-sulfonate <=> (2R)-3-Sulfolactate. (R)-2,3-Dihydroxypropane-1-sulfonate + 2 NAD+ + H2O <=> (2R)-3-Sulfolactate + 2 NADH + 2 H+ (R09545, EC 1.1.1.308). Catalysed by sulfopropanediol 3-dehydrogenase: hisD (D1823_05095), hisD (D1823_18835).
- Peptide <=> L-Proline. Peptide + H2O <=> L-Proline + Peptide (R00135, EC 3.4.11.5). Catalysed by proline iminopeptidase: pip (D1823_13810).
- 4-Carboxy-4-hydroxy-2-oxoadipate <=> Oxaloacetate. 4-Carboxy-4-hydroxy-2-oxoadipate <=> Oxaloacetate + Pyruvate (R00350, EC 4.1.3.17). Catalysed by 4-hydroxy-4-methyl-2-oxoglutarate aldolase: D1823_00710.
- 4-Hydroxy-2-oxoglutarate <=> Glyoxylate. 4-Hydroxy-2-oxoglutarate <=> Pyruvate + Glyoxylate (R00470, EC 4.1.3.42). Catalysed by 2-dehydro-3-deoxyphosphogluconate aldolase / (4S)-4-hydroxy-2-oxoglutarate aldolase: D1823_09460.
- ITP <=> IMP. ITP + H2O <=> IMP + Diphosphate (R00720, EC 3.6.1.66). Catalysed by XTP/dITP diphosphohydrolase: rdgB; nucleoside triphosphate diphosphatase: D1823_04025.
- ITP <=> IDP. ATP + IDP <=> ADP + ITP (R00722, EC 2.7.4.6). Catalysed by nucleoside-diphosphate kinase: D1823_06890.
- Ethanol <=> Acetaldehyde. Ethanol + NAD+ <=> Acetaldehyde + NADH + H+ (R00754, EC 1.1.1.1). Catalysed by S-(hydroxymethyl)glutathione dehydrogenase / alcohol dehydrogenase: D1823_15730, D1823_18580; alcohol dehydrogenase, propanol-preferring: adhP.
- Mannitol <=> D-Fructose. Mannitol + NAD+ <=> D-Fructose + NADH + H+ (R00868, EC 1.1.1.67). Catalysed by mannitol 2-dehydrogenase: D1823_19850.
- D-Sorbitol <=> D-Fructose. D-Sorbitol + NAD+ <=> D-Fructose + NADH + H+ (R00875, EC 1.1.1.-). Catalysed by galactitol 2-dehydrogenase / sorbitol dehydrogenase: D1823_19845.
- D-Ribose <=> D-Ribose 5-phosphate. ATP + D-Ribose <=> ADP + D-Ribose 5-phosphate (R01051, EC 2.7.1.15). Catalysed by ribokinase: D1823_14820.
- ADP-ribose <=> D-Ribose 5-phosphate. ADP-ribose + H2O <=> AMP + D-Ribose 5-phosphate (R01054, EC 3.6.1.13, 3.6.1.-). Catalysed by ADP-ribose diphosphatase: D1823_06735.
- Butanal <=> Butanoyl-CoA. Butanal + CoA + NAD+ <=> Butanoyl-CoA + NADH + H+ (R01172, EC 1.2.1.10). Catalysed by acetaldehyde dehydrogenase (acetylating): D1823_08255.
- O-Acetyl-L-homoserine <=> L-Homocysteine. O-Acetyl-L-homoserine + Hydrogen sulfide <=> L-Homocysteine + Acetate (R01287, EC 2.5.1.49). Catalysed by O-acetylhomoserine (thiol)-lyase: D1823_07220.
- Acyl-[acyl-carrier protein] <=> trans-2,3-Dehydroacyl-[acyl-carrier protein]. Acyl-[acyl-carrier protein] + NADP+ <=> trans-2,3-Dehydroacyl-[acyl-carrier protein] + NADPH + H+ (R01404, EC 1.3.1.10). Catalysed by enoyl-[acyl-carrier protein] reductase I: fabI, D1823_10160.
- 5-Methylcytosine <=> Thymine. 5-Methylcytosine + H2O <=> Thymine + Ammonia (R01411, EC 3.5.4.1). Catalysed by cytosine/creatinine deaminase: D1823_19735.
- D-Xylose <=> D-Xylonolactone. D-Xylose + NAD+ <=> D-Xylonolactone + NADH + H+ (R01429, EC 1.1.1.175). Catalysed by D-xylose 1-dehydrogenase: D1823_17730.
- D-Xylonate <=> 2-Dehydro-3-deoxy-D-xylonate. D-Xylonate <=> 2-Dehydro-3-deoxy-D-xylonate + H2O (R02429, EC 4.2.1.82). Catalysed by xylonate dehydratase: D1823_06535.
- D-Xylose <=> D-Xylulose (R01432, EC 5.3.1.5). Catalysed by xylose isomerase: xylA.
- Cob(I)alamin <=> Cobamide coenzyme. ATP + Cob(I)alamin <=> Triphosphate + Cobamide coenzyme (R01492, EC 2.5.1.17). Catalysed by cob(I)alamin adenosyltransferase: D1823_10410; cob(I)alamin adenosyltransferase: cobO.
